A KEGG organism pathway
Organism: Psychromonas sp. CNPT3 (Prokaryotes > Bacteria > other Gammaproteobacteria > Psychromonas) (part 5 of 7)
Projected from a reference pathway through KEGG orthologs, so not all of it need apply to this organism.

Further reactions
* 3-Oxo-OPC8-CoA <=> OPC6-CoA. OPC6-CoA + Acetyl-CoA <=> CoA + 3-Oxo-OPC8-CoA (R07891, EC 2.3.1.16). Catalysed by acetyl-CoA acyltransferase: PCNPT3_06865.
* 3-Oxo-OPC6-CoA <=> OPC4-CoA. OPC4-CoA + Acetyl-CoA <=> CoA + 3-Oxo-OPC6-CoA (R07895, EC 2.3.1.16). Catalysed by acetyl-CoA acyltransferase: PCNPT3_06865.
* 3-Oxo-OPC4-CoA <=> (+)-7-Isojasmonic acid CoA. (+)-7-Isojasmonic acid CoA + Acetyl-CoA <=> CoA + 3-Oxo-OPC4-CoA (R07899, EC 2.3.1.16). Catalysed by acetyl-CoA acyltransferase: PCNPT3_06865.
* 2-Oxoglutarate <=> L-Glutamate. L-Glutamate + NADP+ + H2O <=> 2-Oxoglutarate + Ammonia + NADPH + H+ (R00248, EC 1.4.1.13). Catalysed by glutamate synthase (NADPH) large chain: PCNPT3_03230; glutamate synthase (NADPH) small chain: gltD (PCNPT3_03235).
* D-Erythrose 4-phosphate + Glycerone phosphate <=> Sedoheptulose 1,7-bisphosphate. Sedoheptulose 1,7-bisphosphate <=> Glycerone phosphate + D-Erythrose 4-phosphate (R01829, EC 4.1.2.13). Catalysed by fructose-bisphosphate aldolase, class I: PCNPT3_07800; fructose-bisphosphate aldolase, class II: PCNPT3_11065.
* 5'-Methylthioadenosine <=> 5-Methylthio-D-ribose. 5'-Methylthioadenosine + H2O <=> Adenine + 5-Methylthio-D-ribose (R01401, EC 3.2.2.9). Catalysed by adenosylhomocysteine nucleosidase: PCNPT3_08840.
* 5'-Methylthioadenosine <=> S-Methyl-5-thio-D-ribose 1-phosphate. 5'-Methylthioadenosine + Orthophosphate <=> Adenine + S-Methyl-5-thio-D-ribose 1-phosphate (R01402, EC 2.4.2.28). Catalysed by purine-nucleoside/S-methyl-5'-thioadenosine phosphorylase / adenosine deaminase: PCNPT3_02130.
* 4-Methylthio-2-oxobutanoic acid <=> L-Methionine. 4-Methylthio-2-oxobutanoic acid + L-Glutamate <=> L-Methionine + 2-Oxoglutarate (R07396, EC 2.6.1.57). Catalysed by aromatic-amino-acid transaminase: PCNPT3_05960.
* trans-Anhydromevalonate 5-phosphate <=> Isopentenyl phosphate. trans-Anhydromevalonate 5-phosphate <=> Isopentenyl phosphate + CO2 (R12895, EC 4.1.1.126). Catalysed by flavin prenyltransferase: PCNPT3_10905.
* L-Lysine <=> D-Lysine (R00460, EC 5.1.1.10). Catalysed by amino-acid racemase: PCNPT3_04695.
* L-2-Aminoadipate <=> 2-Oxoadipate. L-2-Aminoadipate + 2-Oxoglutarate <=> 2-Oxoadipate + L-Glutamate (R01939, EC 2.6.1.39). Catalysed by 2-aminoadipate transaminase: PCNPT3_02870.
* D-Glycerate <=> 2-Phospho-D-glycerate. D-Glycerate + ATP <=> 2-Phospho-D-glycerate + ADP (R08572, EC 2.7.1.165). Catalysed by glycerate 2-kinase: PCNPT3_10930.
* alpha-D-Glucose 6-phosphate <=> beta-D-Glucose 6-phosphate (R02739, EC 5.1.3.15, 5.3.1.9). Catalysed by glucose-6-phosphate 1-epimerase: PCNPT3_05285; glucose-6-phosphate isomerase: PCNPT3_02595.
* 2-Phosphoglycolate <=> Glycolate. 2-Phosphoglycolate + H2O <=> Glycolate + Orthophosphate (R01334, EC 3.1.3.18). Catalysed by phosphoglycolate phosphatase: PCNPT3_04400, PCNPT3_05255, PCNPT3_12680.
* Glyoxylate + L-Glutamate <=> 2-Oxoglutarate + Glycine. Glycine + 2-Oxoglutarate <=> Glyoxylate + L-Glutamate (R00372, EC 2.6.1.-). Catalysed by 2-aminoadipate transaminase: PCNPT3_02870.
* Glyoxylate <=> Glycine. L-Alanine + Glyoxylate <=> Pyruvate + Glycine (R00369, EC 2.6.1.-). Catalysed by 2-aminoadipate transaminase: PCNPT3_02870.
* Glycine <=> Ammonia. Glycine + Tetrahydrofolate + NAD+ <=> 5,10-Methylenetetrahydrofolate + Ammonia + CO2 + NADH + H+ (R01221, EC 1.4.1.27). Catalysed by dihydrolipoyl dehydrogenase: PCNPT3_01445, PCNPT3_03215.
* Uridine <=> alpha-D-Ribose 1-phosphate. Uridine + Orthophosphate <=> Uracil + alpha-D-Ribose 1-phosphate (R01876, EC 2.4.2.3). Catalysed by uridine phosphorylase: PCNPT3_11005.
* Cob(II)yrinate a,c diamide <=> Adenosyl cobyrinate a,c diamide. 2 ATP + 2 Cob(II)yrinate a,c diamide + [Reduced NADPH---hemoprotein reductase] <=> 2 Triphosphate + 2 Adenosyl cobyrinate a,c diamide + [Oxidized NADPH---hemoprotein reductase] (R12184, EC 2.5.1.17). Catalysed by cob(I)alamin adenosyltransferase: PCNPT3_12425.
* Adenosyl cobyrinate a,c diamide <=> Adenosyl cobyrinate hexaamide. Adenosyl cobyrinate a,c diamide + 4 L-Glutamine + 4 ATP + 4 H2O <=> Adenosyl cobyrinate hexaamide + 4 L-Glutamate + 4 Orthophosphate + 4 ADP (R05225, EC 6.3.5.10). Catalysed by adenosylcobyric acid synthase: PCNPT3_08155.
* Adenosyl cobyrinate hexaamide <=> Adenosyl cobinamide. ATP + Adenosyl cobyrinate hexaamide + (R)-1-Aminopropan-2-ol <=> ADP + Orthophosphate + Adenosyl cobinamide (R07302, EC 6.3.1.10). Catalysed by adenosylcobinamide-phosphate synthase: PCNPT3_08845.
* Adenosyl cobyrinate hexaamide <=> Adenosyl cobinamide phosphate. Adenosyl cobyrinate hexaamide + D-1-Aminopropan-2-ol O-phosphate + ATP <=> Adenosyl cobinamide phosphate + ADP + Orthophosphate (R06529, EC 6.3.1.10). Catalysed by adenosylcobinamide-phosphate synthase: PCNPT3_08845.
* 5-Carboxy-2-pentenoyl-CoA <=> (3S)-3-Hydroxyadipyl-CoA. 5-Carboxy-2-pentenoyl-CoA + H2O <=> (3S)-3-Hydroxyadipyl-CoA (R06942, EC 4.2.1.17). Catalysed by 3-hydroxyacyl-CoA dehydrogenase / enoyl-CoA hydratase / 3-hydroxybutyryl-CoA epimerase: PCNPT3_06870.
* (3S)-3-Hydroxyadipyl-CoA <=> 3-Oxoadipyl-CoA. (3S)-3-Hydroxyadipyl-CoA + NAD+ <=> 3-Oxoadipyl-CoA + NADH + H+ (R06941, EC 1.1.1.35). Catalysed by 3-hydroxyacyl-CoA dehydrogenase / enoyl-CoA hydratase / 3-hydroxybutyryl-CoA epimerase: PCNPT3_06870.
* 3-Oxoadipyl-CoA <=> Succinyl-CoA. Succinyl-CoA + Acetyl-CoA <=> CoA + 3-Oxoadipyl-CoA (R00829, EC 2.3.1.16). Catalysed by acetyl-CoA acyltransferase: PCNPT3_06865.
* Coproporphyrin III <=> Fe-coproporphyrin III. Fe-coproporphyrin III + 2 H+ <=> Coproporphyrin III + Fe2+ (R11329, EC 4.99.1.9). Catalysed by protoporphyrin/coproporphyrin ferrochelatase: PCNPT3_09865.
* (Z)-But-2-ene-1,2,3-tricarboxylate <=> (2S,3R)-3-Hydroxybutane-1,2,3-tricarboxylate. (2S,3R)-3-Hydroxybutane-1,2,3-tricarboxylate <=> (Z)-But-2-ene-1,2,3-tricarboxylate + H2O (R04425, EC 4.2.1.99). Catalysed by aconitate hydratase 2 / 2-methylisocitrate dehydratase: PCNPT3_09820.
* D-Fructose 6-phosphate <=> D-Mannose 6-phosphate. D-Mannose 6-phosphate <=> D-Fructose 6-phosphate (R00772, EC 5.3.1.8). Catalysed by mannose-6-phosphate isomerase: PCNPT3_00970.
* Pyruvate <=> L-Alanine. L-Alanine + 2-Oxoglutarate <=> Pyruvate + L-Glutamate (R00258, EC 2.6.1.2). Catalysed by alanine-synthesizing transaminase: PCNPT3_08170.
* L-Glutamate <=> N-Acetyl-L-glutamate. Acetyl-CoA + L-Glutamate <=> CoA + N-Acetyl-L-glutamate (R00259, EC 2.3.1.1). Catalysed by argininosuccinate lyase / amino-acid N-acetyltransferase: PCNPT3_01685.
* Anthraniloyl-CoA <=> 2-Methylquinolin-4-ol. Anthraniloyl-CoA + 2 Malonyl-CoA <=> 2-Methylquinolin-4-ol + 3 CO2 + 3 CoA (R12049, EC 2.3.1.-). Catalysed by acyl carrier protein: PCNPT3_00120, PCNPT3_00125, PCNPT3_04085, PCNPT3_12600.
* Indoleglycerol phosphate <=> Indole. Indoleglycerol phosphate <=> Indole + D-Glyceraldehyde 3-phosphate (R02340, EC 4.2.1.20). Catalysed by tryptophan synthase alpha chain: PCNPT3_03915; tryptophan synthase beta chain: PCNPT3_03920.
* CO2 <=> Formate. CO2 + Hydrogen <=> Formate (R12754, EC 1.17.98.5). Catalysed by formate dehydrogenase (hydrogenase) / hydrogen-dependent carbon dioxide reductase: PCNPT3_12220, PCNPT3_12225.
* Thiamin monophosphate <=> Thiamine. Thiamin monophosphate + H2O <=> Thiamine + Orthophosphate (R02135, EC 3.1.3.1, 3.1.3.100). Catalysed by alkaline phosphatase: PCNPT3_03320; ribosome biogenesis GTPase / thiamine phosphate phosphatase: PCNPT3_01650.
* L-Histidine <=> Urocanate. L-Histidine <=> Urocanate + Ammonia (R01168, EC 4.3.1.3). Catalysed by histidine ammonia-lyase: PCNPT3_00095.
* L-Threonine <=> 2-Oxobutanoate. L-Threonine <=> 2-Oxobutanoate + Ammonia (R00996, EC 4.3.1.19). Catalysed by threonine dehydratase: PCNPT3_07640.
* S-Adenosyl-L-homocysteine <=> S-Ribosyl-L-homocysteine. S-Adenosyl-L-homocysteine + H2O <=> S-Ribosyl-L-homocysteine + Adenine (R00194, EC 3.2.2.9). Catalysed by adenosylhomocysteine nucleosidase: PCNPT3_08840.
* N-Acetyl-D-mannosamine <=> N-Acetyl-D-mannosamine 6-phosphate. ATP + N-Acetyl-D-mannosamine <=> ADP + N-Acetyl-D-mannosamine 6-phosphate (R02705, EC 2.7.1.60). Catalysed by N-acylmannosamine kinase: PCNPT3_12655.
* Ammonia <=> L-Glutamine. ATP + L-Glutamate + Ammonia <=> ADP + Orthophosphate + L-Glutamine (R00253, EC 6.3.1.2). Catalysed by glutamine synthetase: PCNPT3_01250.
* (2R)-3-Sulfolactate <=> 3-Sulfopyruvate. (2R)-3-Sulfolactate + NAD+ <=> 3-Sulfopyruvate + NADH + H+ (R07136, EC 1.1.1.37). Catalysed by malate dehydrogenase: PCNPT3_02470.
* L-Aspartate 4-semialdehyde <=> L-2,4-Diaminobutanoate. L-Glutamate + L-Aspartate 4-semialdehyde <=> 2-Oxoglutarate + L-2,4-Diaminobutanoate (R06977, EC 2.6.1.76). Catalysed by diaminobutyrate-2-oxoglutarate transaminase: PCNPT3_08240.
* Reduced FMN <=> FMN. Reduced FMN + NAD+ <=> FMN + NADH + H+ (R05705, EC 1.5.1.41). Catalysed by NAD(P)H-flavin reductase: fre (PCNPT3_01740).
* D-Galacturonate <=> D-Tagaturonate (R01983, EC 5.3.1.12). Catalysed by glucuronate isomerase: PCNPT3_06910.
* 1-Dephospho-KDO2-lipid A <=> 1-PEtN-KDO2-lipid A. Phosphatidylethanolamine + 1-Dephospho-KDO2-lipid A <=> Diacylglycerol + 1-PEtN-KDO2-lipid A (R12202, EC 2.7.8.43). Catalysed by lipid A ethanolaminephosphotransferase: PCNPT3_10000.
* 4'-Dephosphorylated 1-PEtN-KDO-lipid A <=> H. pylori KDO-lipid A. 4'-Dephosphorylated 1-PEtN-KDO-lipid A + H2O <=> H. pylori KDO-lipid A + (R)-3-(Tetradecanoyloxy)hexadecanoic acid (R12204, EC 3.1.1.-). Catalysed by lipid A 3-O-deacylase: PCNPT3_10615.
* L-Serine <=> Pyruvate. L-Serine <=> Pyruvate + Ammonia (R00220, EC 4.3.1.17, 4.3.1.19). Catalysed by L-serine dehydratase: PCNPT3_02170; threonine dehydratase: PCNPT3_07640.
* 8-Amino-7-(carboxyamino)nonanoate <=> Dethiobiotin. 8-Amino-7-(carboxyamino)nonanoate + ATP <=> Dethiobiotin + ADP + Orthophosphate (R12934, EC 6.3.3.3). Catalysed by dethiobiotin synthetase: PCNPT3_06045.
* 1D-myo-Inositol 3-phosphate <=> myo-Inositol. 1D-myo-Inositol 3-phosphate + H2O <=> myo-Inositol + Orthophosphate (R01187, EC 3.1.3.25). Catalysed by myo-inositol-1(or 4)-monophosphatase: PCNPT3_04235.
* L-Arginine <=> Guanidinoacetate. L-Arginine + Glycine <=> L-Ornithine + Guanidinoacetate (R00565, EC 2.1.4.1). Catalysed by glycine amidinotransferase: PCNPT3_10695.
* (S)-Malate <=> Pyruvate + CO2. (S)-Malate + NADP+ <=> Pyruvate + CO2 + NADPH + H+ (R00216, EC 1.1.1.40). Catalysed by malate dehydrogenase (oxaloacetate-decarboxylating)(NADP+): PCNPT3_10945.
* Dihydrolipoylprotein <=> Lipoylprotein. Dihydrolipoylprotein + NAD+ <=> Lipoylprotein + NADH + H+ (R03815, EC 1.8.1.4). Catalysed by dihydrolipoyl dehydrogenase: PCNPT3_01445, PCNPT3_03215.
* 1-Acyl-sn-glycerol 3-phosphate <=> Phosphatidate. Phosphatidate + CoA <=> 1-Acyl-sn-glycerol 3-phosphate + Acyl-CoA (R02241, EC 2.3.1.51). Catalysed by 1-acyl-sn-glycerol-3-phosphate acyltransferase: PCNPT3_03000.
* (S)-1-Pyrroline-5-carboxylate <=> L-Proline. L-Proline + NAD+ <=> (S)-1-Pyrroline-5-carboxylate + NADH + H+ (R01248, EC 1.5.1.2). Catalysed by pyrroline-5-carboxylate reductase: PCNPT3_01575.
* 1,6-Anhydro-N-acetyl-beta-muramate <=> N-Acetylmuramic acid 6-phosphate. ATP + 1,6-Anhydro-N-acetyl-beta-muramate + H2O <=> ADP + N-Acetylmuramic acid 6-phosphate (R12755, EC 2.7.1.170). Catalysed by anhydro-N-acetylmuramic acid kinase: anmK (PCNPT3_12465).
* Prephenate <=> L-Arogenate. Oxaloacetate + L-Arogenate <=> L-Aspartate + Prephenate (R01731, EC 2.6.1.57). Catalysed by aromatic-amino-acid transaminase: PCNPT3_05960.
* L-Ornithine <=> D-Ornithine (R00672, EC 5.1.1.10, 5.1.1.12). Catalysed by ornithine racemase: PCNPT3_05545; amino-acid racemase: PCNPT3_04695.
* L-Arogenate <=> L-Phenylalanine. L-Arogenate <=> L-Phenylalanine + H2O + CO2 (R00691, EC 4.2.1.51). Catalysed by prephenate dehydratase: PCNPT3_02825.
* N-Acetyl-D-glucosamine <=> N-Acetyl-D-glucosamine 6-phosphate. ATP + N-Acetyl-D-glucosamine <=> ADP + N-Acetyl-D-glucosamine 6-phosphate (R01201, EC 2.7.1.59). Catalysed by N-acetylglucosamine kinase: PCNPT3_06970.
* D-Glucose 1-phosphate <=> D-Glucose 6-phosphate (R08639, EC 5.4.2.2). Catalysed by phosphoglucomutase: PCNPT3_03065.
* Hexadecanoic acid <=> Palmitoyl-CoA. ATP + Hexadecanoic acid + CoA <=> AMP + Palmitoyl-CoA + Diphosphate (R01280, EC 6.2.1.3). Catalysed by long-chain-fatty-acid---CoA ligase: PCNPT3_06815, PCNPT3_06860.
* D-Ribose 5-phosphate <=> 5-Phospho-alpha-D-ribose 1-diphosphate. ATP + D-Ribose 5-phosphate <=> AMP + 5-Phospho-alpha-D-ribose 1-diphosphate (R01049, EC 2.7.6.1). Catalysed by ribose-phosphate pyrophosphokinase: PCNPT3_08890.
* 2-Oxoadipate <=> Glutaryl-CoA. 2-Oxoadipate + CoA + NAD+ <=> Glutaryl-CoA + CO2 + NADH + H+ (R01933, EC 1.2.1.-). Catalysed by dihydrolipoyl dehydrogenase: PCNPT3_01445, PCNPT3_03215; 2-oxoglutarate dehydrogenase E2 component (dihydrolipoamide succinyltransferase): PCNPT3_05045.
* Malonyl-[acyl-carrier protein] + Hexadecanoyl-[acp] <=> 3-Oxostearoyl-[acp]. Hexadecanoyl-[acp] + Malonyl-[acyl-carrier protein] <=> 3-Oxostearoyl-[acp] + Acyl-carrier protein + CO2 (R07762, EC 2.3.1.179, 2.3.1.41). Catalysed by 3-oxoacyl-[acyl-carrier-protein] synthase I: PCNPT3_00070, PCNPT3_05880; 3-oxoacyl-[acyl-carrier-protein] synthase II: PCNPT3_00055, PCNPT3_04090.
* 3-Oxostearoyl-[acp] <=> (3R)-3-Hydroxyoctadecanoyl-[acyl-carrier protein]. 3-Oxostearoyl-[acp] + NADPH + H+ <=> (3R)-3-Hydroxyoctadecanoyl-[acyl-carrier protein] + NADP+ (R07763, EC 1.1.1.100). Catalysed by 3-oxoacyl-[acyl-carrier protein] reductase: fabG, PCNPT3_04080.
* (3R)-3-Hydroxyoctadecanoyl-[acyl-carrier protein] <=> (2E)-Octadecenoyl-[acp]. (3R)-3-Hydroxyoctadecanoyl-[acyl-carrier protein] <=> (2E)-Octadecenoyl-[acp] + H2O (R07764, EC 2.3.1.-, 4.2.1.-). Catalysed by 3-hydroxyacyl-[acyl-carrier-protein] dehydratase: PCNPT3_10190.
* Octanoic acid <=> [Lipoyl-carrier protein E2]-N6-octanoyl-L-lysine. ATP + Octanoic acid + Lipoyl-carrier protein E2 <=> [Lipoyl-carrier protein E2]-N6-octanoyl-L-lysine + AMP + Diphosphate (R12429, EC 6.3.1.20). Catalysed by lipoate---protein ligase: lplA (PCNPT3_03680).
* Retinol <=> Retinal. Retinol + NAD+ <=> Retinal + NADH + H+ (R02124, EC 1.1.1.1). Catalysed by S-(hydroxymethyl)glutathione dehydrogenase / alcohol dehydrogenase: PCNPT3_03310.
* CoA <=> Acyl-carrier protein. CoA + Apo-[acyl-carrier protein] <=> Adenosine 3',5'-bisphosphate + Acyl-carrier protein (R01625, EC 2.7.8.-). Catalysed by 4'-phosphopantetheinyl transferase: PCNPT3_08125.
* Pantetheine 4'-phosphate <=> Dephospho-CoA. Dephospho-CoA + H2O <=> Pantetheine 4'-phosphate + AMP (R03036, EC 3.6.1.9). Catalysed by nucleoside triphosphate diphosphatase: PCNPT3_02960.
* (S)-3-Hydroxybutanoyl-CoA <=> (R)-3-Hydroxybutanoyl-CoA (R03276, EC 5.1.2.3). Catalysed by 3-hydroxyacyl-CoA dehydrogenase / enoyl-CoA hydratase / 3-hydroxybutyryl-CoA epimerase: PCNPT3_06870.
* Crotonoyl-CoA <=> Butanoyl-CoA. Butanoyl-CoA + NAD+ <=> Crotonoyl-CoA + NADH + H+ (R01171, EC 1.3.1.44). Catalysed by enoyl-[acyl-carrier protein] reductase / trans-2-enoyl-CoA reductase (NAD+): PCNPT3_10710.
* Propanoyl-CoA <=> Propanoyl phosphate. Propanoyl-CoA + Orthophosphate <=> Propanoyl phosphate + CoA (R00921, EC 2.3.1.8). Catalysed by phosphate acetyltransferase: PCNPT3_01960.
* Propanoyl-CoA <=> 2-Methylacetoacetyl-CoA. Propanoyl-CoA + Acetyl-CoA <=> CoA + 2-Methylacetoacetyl-CoA (R00927, EC 2.3.1.16). Catalysed by acetyl-CoA acyltransferase: PCNPT3_06865.
* Fumarate <=> L-Aspartate. L-Aspartate <=> Fumarate + Ammonia (R00490, EC 4.3.1.1). Catalysed by aspartate ammonia-lyase: aspA (PCNPT3_02510).
* L-Glutamate <=> L-Glutamine. L-Glutamine + H2O <=> L-Glutamate + Ammonia (R00256, EC 6.3.5.5). Catalysed by carbamoyl-phosphate synthase large subunit: carB; carbamoyl-phosphate synthase small subunit: PCNPT3_04130.
* L-Glutamate <=> D-Glutamate (R00260, EC 5.1.1.3). Catalysed by glutamate racemase: PCNPT3_02880.
* 2-Oxoglutarate <=> L-Glutamate. 2 L-Glutamate + NADP+ <=> L-Glutamine + 2-Oxoglutarate + NADPH + H+ (R00114, EC 1.4.1.13). Catalysed by glutamate synthase (NADPH) large chain: PCNPT3_03230; glutamate synthase (NADPH) small chain: gltD.
* L-Glutamate <=> (S)-1-Pyrroline-5-carboxylate. (S)-1-Pyrroline-5-carboxylate + NAD+ + 2 H2O <=> L-Glutamate + NADH + H+ (R00707, EC 1.2.1.88). Catalysed by RHH-type transcriptional regulator, proline utilization regulon repressor / proline dehydrogenase / delta 1-pyrroline-5-carboxylate dehydrogenase: PCNPT3_01920.
* 2-Oxoglutarate <=> L-Glutamate. L-Glutamate + NAD+ + H2O <=> 2-Oxoglutarate + Ammonia + NADH + H+ (R00243, EC 1.4.1.2). Catalysed by glutamate dehydrogenase: PCNPT3_09950.
* L-erythro-4-Hydroxyglutamate <=> L-1-Pyrroline-3-hydroxy-5-carboxylate. L-1-Pyrroline-3-hydroxy-5-carboxylate + NAD+ + 2 H2O <=> L-erythro-4-Hydroxyglutamate + NADH + H+ (R04444, EC 1.2.1.88). Catalysed by RHH-type transcriptional regulator, proline utilization regulon repressor / proline dehydrogenase / delta 1-pyrroline-5-carboxylate dehydrogenase: PCNPT3_01920.
* L-erythro-4-Hydroxyglutamate <=> L-1-Pyrroline-3-hydroxy-5-carboxylate. L-1-Pyrroline-3-hydroxy-5-carboxylate + NADP+ + 2 H2O <=> L-erythro-4-Hydroxyglutamate + NADPH + H+ (R04445, EC 1.2.1.88). Catalysed by RHH-type transcriptional regulator, proline utilization regulon repressor / proline dehydrogenase / delta 1-pyrroline-5-carboxylate dehydrogenase: PCNPT3_01920.
* L-erythro-4-Hydroxyglutamate <=> L-4-Hydroxyglutamate semialdehyde. L-erythro-4-Hydroxyglutamate + NADH + H+ <=> L-4-Hydroxyglutamate semialdehyde + NAD+ + H2O (R05051, EC 1.2.1.88). Catalysed by RHH-type transcriptional regulator, proline utilization regulon repressor / proline dehydrogenase / delta 1-pyrroline-5-carboxylate dehydrogenase: PCNPT3_01920.
* Pyridoxine <=> Pyridoxine phosphate. ATP + Pyridoxine <=> ADP + Pyridoxine phosphate (R01909, EC 2.7.1.35). Catalysed by pyridoxine kinase: PCNPT3_11645.
* Glycine <=> L-2-Amino-3-oxobutanoic acid. Acetyl-CoA + Glycine <=> CoA + L-2-Amino-3-oxobutanoic acid (R00371, EC 2.3.1.29). Catalysed by glycine C-acetyltransferase: PCNPT3_06890.
* L-Threonine <=> L-2-Amino-3-oxobutanoic acid. L-Threonine + NAD+ <=> L-2-Amino-3-oxobutanoic acid + NADH + H+ (R01465, EC 1.1.1.103). Catalysed by threonine 3-dehydrogenase: tdh (PCNPT3_06885).
* Ammonia <=> Hydroxylamine. Ammonia + NAD+ + H2O <=> Hydroxylamine + NADH + H+ (R00143, EC 1.7.99.1). Catalysed by hydroxylamine reductase: PCNPT3_01215.
* Ammonia <=> Carbamoyl phosphate. ATP + Ammonia + HCO3- <=> ADP + Carbamoyl phosphate + H2O (R00150, EC 2.7.2.2). Catalysed by carbamate kinase: PCNPT3_02425.
* Acetaldehyde <=> Phosphonoacetaldehyde. Phosphonoacetaldehyde + H2O <=> Acetaldehyde + Orthophosphate (R00747, EC 3.11.1.1). Catalysed by phosphonoacetaldehyde hydrolase: PCNPT3_09910.
* Acetyl phosphate <=> Acetate. Acetyl phosphate + H2O <=> Acetate + Orthophosphate (R00317, EC 3.6.1.7). Catalysed by acylphosphatase: PCNPT3_06540.
* Pyruvate <=> Acetyl-CoA. Pyruvate + CoA + NAD+ <=> Acetyl-CoA + CO2 + NADH + H+ (R00209, EC 1.2.1.104). Catalysed by pyruvate dehydrogenase E1 component: PCNPT3_03205; dihydrolipoyl dehydrogenase: PCNPT3_01445, PCNPT3_03215; pyruvate dehydrogenase E2 component (dihydrolipoyllysine-residue acetyltransferase): PCNPT3_03210.
* Pyruvate <=> Acetyl-CoA. Acetyl-CoA + Formate <=> CoA + Pyruvate (R00212, EC 2.3.1.54). Catalysed by formate C-acetyltransferase: PCNPT3_01985.
* Pyruvate <=> (R)-Lactate. (R)-Lactate + NAD+ <=> Pyruvate + NADH + H+ (R00704, EC 1.1.1.28). Catalysed by D-lactate dehydrogenase: PCNPT3_04870.
* D-Alanine <=> D-Alanyl-D-alanine. ATP + 2 D-Alanine <=> ADP + Orthophosphate + D-Alanyl-D-alanine (R01150, EC 6.3.2.4). Catalysed by D-alanine-D-alanine ligase: PCNPT3_03505.
* Pyruvate <=> Mercaptopyruvate. Mercaptopyruvate + Thioredoxin <=> Hydrogen sulfide + Pyruvate + Thioredoxin disulfide (R03105, EC 2.8.1.2). Catalysed by thiosulfate/3-mercaptopyruvate sulfurtransferase: PCNPT3_06085.
* L-Cysteine <=> D-Cysteine (R00903, EC 5.1.1.10). Catalysed by amino-acid racemase: PCNPT3_04695.
* L-Cysteine + [Enzyme]-cysteine <=> [Enzyme]-S-sulfanylcysteine. [Enzyme]-cysteine + L-Cysteine <=> [Enzyme]-S-sulfanylcysteine + L-Alanine (R07460, EC 2.8.1.7). Catalysed by cysteine desulfurase: PCNPT3_04250.
* Methylglyoxal <=> Hydroxyacetone. Methylglyoxal + NADPH + H+ <=> Hydroxyacetone + NADP+ (R02528, EC 1.1.1.-). Catalysed by NADP-dependent alcohol dehydrogenase: PCNPT3_04920.
* Phosphoenolpyruvate <=> Pyruvate. Nucleoside triphosphate + Pyruvate <=> NDP + Phosphoenolpyruvate (R02320, EC 2.7.1.40). Catalysed by pyruvate kinase: PCNPT3_00520, PCNPT3_05300, PCNPT3_09725.
* Oxaloacetate <=> L-Aspartate. L-Aspartate + H2O + Oxygen <=> Oxaloacetate + Ammonia + Hydrogen peroxide (R00357, EC 1.4.3.16). Catalysed by L-aspartate oxidase: PCNPT3_00415.
* 2-Oxoglutarate <=> Succinyl-CoA. 2-Oxoglutarate + CoA + NAD+ <=> Succinyl-CoA + CO2 + NADH + H+ (R08549, EC 1.2.1.105). Catalysed by 2-oxoglutarate dehydrogenase E1 component: PCNPT3_05040; dihydrolipoyl dehydrogenase: PCNPT3_01445, PCNPT3_03215; 2-oxoglutarate dehydrogenase E2 component (dihydrolipoamide succinyltransferase): PCNPT3_05045.
* L-Glutamine <=> D-Glutamine (R00579, EC 5.1.1.10). Catalysed by amino-acid racemase: PCNPT3_04695.
* 5'-Methylthioadenosine <=> 5'-S-Methyl-5'-thioinosine. 5'-Methylthioadenosine + H2O <=> 5'-S-Methyl-5'-thioinosine + Ammonia (R09660, EC 3.5.4.31). Catalysed by 5-methylthioadenosine/S-adenosylhomocysteine deaminase: PCNPT3_06125.
* 2-Methylprop-2-enoyl-CoA <=> (S)-3-Hydroxyisobutyryl-CoA. 2-Methylprop-2-enoyl-CoA + H2O <=> (S)-3-Hydroxyisobutyryl-CoA (R04224, EC 4.2.1.17). Catalysed by 3-hydroxyacyl-CoA dehydrogenase / enoyl-CoA hydratase / 3-hydroxybutyryl-CoA epimerase: PCNPT3_06870.
* (S)-3-Hydroxyisobutyrate <=> (S)-Methylmalonate semialdehyde. (S)-3-Hydroxyisobutyrate + NAD+ <=> (S)-Methylmalonate semialdehyde + NADH + H+ (R05066, EC 1.1.1.31). Catalysed by 3-hydroxyisobutyrate dehydrogenase: PCNPT3_09850.
* Itaconate <=> Itaconyl-CoA. ATP + Itaconate + CoA <=> ADP + Orthophosphate + Itaconyl-CoA (R02404, EC 6.2.1.5). Catalysed by succinyl-CoA synthetase alpha subunit: PCNPT3_05055; succinyl-CoA synthetase beta subunit: PCNPT3_05050.
* GTP <=> GMP. GTP + H2O <=> GMP + Diphosphate (R00426, EC 3.6.1.9). Catalysed by nucleoside triphosphate diphosphatase: PCNPT3_02960.
* GTP <=> Guanosine 3'-diphosphate 5'-triphosphate. ATP + GTP <=> AMP + Guanosine 3'-diphosphate 5'-triphosphate (R00429, EC 2.7.6.5). Catalysed by GTP pyrophosphokinase: relA (PCNPT3_02275); GTP diphosphokinase / guanosine-3',5'-bis(diphosphate) 3'-diphosphatase: PCNPT3_12480.
* Guanosine 3'-diphosphate 5'-triphosphate <=> Guanosine 3',5'-bis(diphosphate). Guanosine 3'-diphosphate 5'-triphosphate + H2O <=> Guanosine 3',5'-bis(diphosphate) + Orthophosphate (R03409, EC 3.6.1.11, 3.6.1.40). Catalysed by exopolyphosphatase / guanosine-5'-triphosphate,3'-diphosphate pyrophosphatase: PCNPT3_01705.
* Guanosine 3',5'-bis(diphosphate) <=> GDP. Guanosine 3',5'-bis(diphosphate) + H2O <=> GDP + Diphosphate (R00336, EC 3.1.7.2). Catalysed by GTP diphosphokinase / guanosine-3',5'-bis(diphosphate) 3'-diphosphatase: PCNPT3_12480.
* GDP <=> GTP. GTP + Pyruvate <=> GDP + Phosphoenolpyruvate (R00430, EC 2.7.1.40). Catalysed by pyruvate kinase: PCNPT3_00520, PCNPT3_05300, PCNPT3_09725.
* GTP <=> 3',5'-Cyclic GMP. GTP <=> 3',5'-Cyclic GMP + Diphosphate (R00434, EC 4.6.1.1). Catalysed by adenylate cyclase, class 1: cyaA (PCNPT3_00395).
* GMP <=> Guanosine. ATP + Guanosine <=> ADP + GMP (R01228, EC 2.7.1.73). Catalysed by inosine kinase: PCNPT3_05715.
* Guanine <=> GMP. GMP + Diphosphate <=> Guanine + 5-Phospho-alpha-D-ribose 1-diphosphate (R01229, EC 2.4.2.8). Catalysed by hypoxanthine phosphoribosyltransferase: PCNPT3_10895.
* Xanthine <=> Xanthosine 5'-phosphate. Xanthosine 5'-phosphate + Diphosphate <=> Xanthine + 5-Phospho-alpha-D-ribose 1-diphosphate (R02142, EC 2.4.2.8). Catalysed by hypoxanthine phosphoribosyltransferase: PCNPT3_10895.
* Xanthosine 5'-phosphate <=> Xanthosine. Xanthosine 5'-phosphate + H2O <=> Xanthosine + Orthophosphate (R02719, EC 3.1.3.5). Catalysed by 5'/3'-nucleotidase: PCNPT3_10035.
* Xanthosine <=> Xanthine. Xanthosine + Orthophosphate <=> Xanthine + alpha-D-Ribose 1-phosphate (R02297, EC 2.4.2.1). Catalysed by purine-nucleoside phosphorylase: PCNPT3_11590; purine-nucleoside phosphorylase: PCNPT3_10980.
* dGTP <=> dGMP. dGTP + H2O <=> dGMP + Diphosphate (R01855, EC 3.6.1.-). Catalysed by XTP/dITP diphosphohydrolase: PCNPT3_01555.
* dGTP <=> Deoxyguanosine. dGTP + H2O <=> Deoxyguanosine + Triphosphate (R01856, EC 3.1.5.1). Catalysed by dGTPase: PCNPT3_04410.
* Deoxyguanosine <=> dGMP. dGMP + H2O <=> Deoxyguanosine + Orthophosphate (R01968, EC 3.1.3.5). Catalysed by 5'/3'-nucleotidase: PCNPT3_10035.
* Deoxyguanosine <=> Guanine. Deoxyguanosine + Orthophosphate <=> Guanine + 2-Deoxy-D-ribose 1-phosphate (R01969, EC 2.4.2.1). Catalysed by purine-nucleoside phosphorylase: PCNPT3_11590; purine-nucleoside phosphorylase: PCNPT3_10980.
* GTP <=> dGTP. GTP + Formate <=> dGTP + CO2 + H2O (R11633, EC 1.1.98.6). Catalysed by ribonucleoside-triphosphate reductase (formate): PCNPT3_09265.
* Dihydrofolate <=> Folate. Dihydrofolate + NAD+ <=> Folate + NADH + H+ (R02235, EC 1.5.1.3). Catalysed by dihydrofolate reductase: PCNPT3_03850.
* Folate <=> Tetrahydrofolate. Tetrahydrofolate + 2 NAD+ <=> Folate + 2 NADH + 2 H+ (R00937, EC 1.5.1.3). Catalysed by dihydrofolate reductase: PCNPT3_03850.
* Tetrahydrofolate <=> 10-Formyltetrahydrofolate. 10-Formyltetrahydrofolate + H2O <=> Formate + Tetrahydrofolate (R00944, EC 3.5.1.10). Catalysed by formyltetrahydrofolate deformylase: PCNPT3_03270.
* Folinic acid <=> 5,10-Methenyltetrahydrofolate. ATP + Folinic acid + H+ <=> ADP + Orthophosphate + 5,10-Methenyltetrahydrofolate (R02301, EC 6.3.3.2). Catalysed by 5-formyltetrahydrofolate cyclo-ligase: PCNPT3_10765.
* Tetrahydrofolate <=> 10-Formyltetrahydrofolate. L-Methionyl-tRNA + 10-Formyltetrahydrofolate <=> Tetrahydrofolate + N-Formylmethionyl-tRNA (R03940, EC 2.1.2.9). Catalysed by methionyl-tRNA formyltransferase: PCNPT3_00690.
* Tetrahydrofolate <=> 5,10-Methenyltetrahydrofolate. 5'-Phosphoribosylglycinamide + 5,10-Methenyltetrahydrofolate + H2O <=> 5'-Phosphoribosyl-N-formylglycinamide + Tetrahydrofolate (R04326, EC 2.1.2.2). Catalysed by phosphoribosylglycinamide formyltransferase 1: PCNPT3_03975.
* Folate <=> Tetrahydrofolate. Tetrahydrofolate + 2 NADP+ <=> Folate + 2 NADPH + 2 H+ (R00940, EC 1.5.1.3). Catalysed by dihydrofolate reductase: PCNPT3_03850.
* Dihydrofolate <=> Folate. Dihydrofolate + NADP+ <=> Folate + NADPH + H+ (R02236, EC 1.5.1.3). Catalysed by dihydrofolate reductase: PCNPT3_03850.
* Thiosulfate <=> Sulfite. Thiosulfate + Cyanide ion <=> Sulfite + Thiocyanate (R01931, EC 2.8.1.1). Catalysed by thiosulfate/3-mercaptopyruvate sulfurtransferase: PCNPT3_06085; thiosulfate sulfurtransferase: PCNPT3_02635.

Name of this pathway: Metabolic pathways - Psychromonas sp. CNPT3
KEGG pathway psy01100
